# Metabolic pathways - Brucella canis Oliveri (part 2 of 7)
KEGG pathway bol01100
Organism: Brucella canis Oliveri (Prokaryotes > Bacteria > Alphaproteobacteria > Brucella)
Projected from a reference pathway through KEGG orthologs, so not all of it need apply to this organism.

[Deoxyribonucleotide biosynthesis, ADP/GDP/CDP/UDP => dATP/dGTP/dCTP/dUTP (module M00053, complete in this genome)]
Step 3: New starting compound: GDP <=> dGDP. dGDP + Thioredoxin disulfide + H2O <=> GDP + Thioredoxin (R02019, EC 1.17.4.1). Catalysed by ribonucleoside-diphosphate reductase alpha chain: BCOUA_I1043, nrdE; ribonucleoside-diphosphate reductase beta chain: nrdF.
Step 4: dGDP <=> dGTP. ATP + dGDP <=> ADP + dGTP (R01857, EC 2.7.4.6). Catalysed by nucleoside-diphosphate kinase: ndk.
Step 5: New starting compound: CDP <=> dCDP. dCDP + Thioredoxin disulfide + H2O <=> Thioredoxin + CDP (R02024, EC 1.17.4.1). Catalysed by ribonucleoside-diphosphate reductase alpha chain: BCOUA_I1043, nrdE; ribonucleoside-diphosphate reductase beta chain: nrdF.
Step 6: dCDP <=> dCTP. ATP + dCDP <=> ADP + dCTP (R02326, EC 2.7.4.6). Catalysed by nucleoside-diphosphate kinase: ndk.
Step 7: New starting compound: UDP <=> dUDP. dUDP + Thioredoxin disulfide + H2O <=> Thioredoxin + UDP (R02018, EC 1.17.4.1). Catalysed by ribonucleoside-diphosphate reductase alpha chain: BCOUA_I1043, nrdE; ribonucleoside-diphosphate reductase beta chain: nrdF.
Step 8: dUDP <=> dUTP. ATP + dUDP <=> ADP + dUTP (R02331, EC 2.7.4.6). Catalysed by nucleoside-diphosphate kinase: ndk.

[Gluconeogenesis, oxaloacetate => fructose-6P (module M00003, complete in this genome)]
Step 1: Oxaloacetate <=> Phosphoenolpyruvate. ATP + Oxaloacetate <=> ADP + Phosphoenolpyruvate + CO2 (R00341, EC 4.1.1.49). Catalysed by phosphoenolpyruvate carboxykinase (ATP): pckA (BCOUA_I2089).
Step 2: Phosphoenolpyruvate <=> 2-Phospho-D-glycerate. 2-Phospho-D-glycerate <=> Phosphoenolpyruvate + H2O (R00658, EC 4.2.1.11). Catalysed by enolase 1/2/3: eno (BCOUA_I1132).
Step 3: 2-Phospho-D-glycerate <=> 3-Phospho-D-glycerate (R01518, EC 5.4.2.11). Catalysed by 2,3-bisphosphoglycerate-dependent phosphoglycerate mutase: gpm (BCOUA_II1052).
Step 4: 3-Phospho-D-glycerate <=> 3-Phospho-D-glyceroyl phosphate. ATP + 3-Phospho-D-glycerate <=> ADP + 3-Phospho-D-glyceroyl phosphate (R01512, EC 2.7.2.3). Catalysed by phosphoglycerate kinase: pgk (BCOUA_I1729).
Step 5: 3-Phospho-D-glyceroyl phosphate <=> D-Glyceraldehyde 3-phosphate. D-Glyceraldehyde 3-phosphate + Orthophosphate + NAD+ <=> 3-Phospho-D-glyceroyl phosphate + NADH + H+ (R01061, EC 1.2.1.12). Catalysed by glyceraldehyde 3-phosphate dehydrogenase (phosphorylating): gap (BCOUA_I1728).
Step 6: D-Glyceraldehyde 3-phosphate <=> Glycerone phosphate (R01015, EC 5.3.1.1). Catalysed by triosephosphate isomerase (TIM): tpiA-1 (BCOUA_I1138).
Step 7: Glycerone phosphate + D-Glyceraldehyde 3-phosphate <=> D-Fructose 1,6-bisphosphate. D-Fructose 1,6-bisphosphate <=> Glycerone phosphate + D-Glyceraldehyde 3-phosphate (R01068, EC 4.1.2.13). Catalysed by fructose-bisphosphate aldolase, class II: fbaA (BCOUA_II0871).
Step 8: D-Fructose 1,6-bisphosphate <=> D-Fructose 6-phosphate. D-Fructose 1,6-bisphosphate + H2O <=> D-Fructose 6-phosphate + Orthophosphate (R00762, EC 3.1.3.11). Catalysed by fructose-1,6-bisphosphatase I: fbp (BCOUA_II0872); fructose-1,6-bisphosphatase II / sedoheptulose-1,7-bisphosphatase: glpX (BCOUA_I1273).

[PreQ1 biosynthesis, GTP => 7-Aminomethyl-7-deazaguanine (module M00988, complete in this genome)]
Step 1: GTP <=> Formamidopyrimidine nucleoside triphosphate. Reaction R00428 (folE), as in step 1 of module M00126.
Step 2: Formamidopyrimidine nucleoside triphosphate <=> 2,5-Diaminopyrimidine nucleoside triphosphate. Reaction R05046 (folE), as in step 2 of module M00126.
Step 3: 2,5-Diaminopyrimidine nucleoside triphosphate <=> 2,5-Diamino-6-(5'-triphosphoryl-3',4'-trihydroxy-2'-oxopentyl)-amino-4-oxopyrimidine. Reaction R05048 (folE), as in step 3 of module M00126.
Step 4: 2,5-Diamino-6-(5'-triphosphoryl-3',4'-trihydroxy-2'-oxopentyl)-amino-4-oxopyrimidine <=> 7,8-Dihydroneopterin 3'-triphosphate. Reaction R04639 (folE), as in step 4 of module M00126.
Step 5: 7,8-Dihydroneopterin 3'-triphosphate <=> 6-Carboxy-5,6,7,8-tetrahydropterin. 7,8-Dihydroneopterin 3'-triphosphate + H2O <=> 6-Carboxy-5,6,7,8-tetrahydropterin + Acetaldehyde + Triphosphate (R09959, EC 4.1.2.50). Catalysed by 6-pyruvoyltetrahydropterin/6-carboxytetrahydropterin synthase: BCOUA_I1973.
Step 6: 6-Carboxy-5,6,7,8-tetrahydropterin <=> 7-Carboxy-7-carbaguanine. 6-Carboxy-5,6,7,8-tetrahydropterin <=> 7-Carboxy-7-carbaguanine + Ammonia (R10002, EC 4.3.99.3). Catalysed by 7-carboxy-7-deazaguanine synthase: BCOUA_I1974.
Step 7: 7-Carboxy-7-carbaguanine <=> 7-Cyano-7-carbaguanine. 2 ATP + Ammonia + 7-Carboxy-7-carbaguanine <=> 2 AMP + 2 Diphosphate + 7-Cyano-7-carbaguanine (R09978, EC 6.3.4.20). Catalysed by 7-cyano-7-deazaguanine synthase: BCOUA_I1972.
Step 8: 7-Cyano-7-carbaguanine <=> 7-Aminomethyl-7-carbaguanine. 7-Aminomethyl-7-carbaguanine + 2 NADP+ <=> 7-Cyano-7-carbaguanine + 2 NADPH + 2 H+ (R07605, EC 1.7.1.13). Catalysed by 7-cyano-7-deazaguanine reductase: BCOUA_I1183.

[Shikimate pathway, phosphoenolpyruvate + erythrose-4P => chorismate (module M00022, complete in this genome)]
Step 1: Phosphoenolpyruvate + D-Erythrose 4-phosphate <=> 2-Dehydro-3-deoxy-D-arabino-heptonate 7-phosphate. Phosphoenolpyruvate + D-Erythrose 4-phosphate + H2O <=> 2-Dehydro-3-deoxy-D-arabino-heptonate 7-phosphate + Orthophosphate (R01826, EC 2.5.1.54). Catalysed by 3-deoxy-7-phosphoheptulonate synthase: dhs (BCOUA_I1013).
Step 2: 2-Dehydro-3-deoxy-D-arabino-heptonate 7-phosphate <=> 3-Dehydroquinate. 2-Dehydro-3-deoxy-D-arabino-heptonate 7-phosphate <=> 3-Dehydroquinate + Orthophosphate (R03083, EC 4.2.3.4). Catalysed by 3-dehydroquinate synthase: aroB (BCOUA_I2028).
Step 3: 3-Dehydroquinate <=> 3-Dehydroshikimate. 3-Dehydroquinate <=> 3-Dehydroshikimate + H2O (R03084, EC 4.2.1.10). Catalysed by 3-dehydroquinate dehydratase II: aroQ (BCOUA_I0908).
Step 4: 3-Dehydroshikimate <=> Shikimate. Shikimate + NADP+ <=> 3-Dehydroshikimate + NADPH + H+ (R02413, EC 1.1.1.25). Catalysed by shikimate dehydrogenase: aroE (BCOUA_I2069).
Step 5: Shikimate <=> Shikimate 3-phosphate. ATP + Shikimate <=> ADP + Shikimate 3-phosphate (R02412, EC 2.7.1.71). Catalysed by shikimate kinase: aroK (BCOUA_I2029).
Step 6: Shikimate 3-phosphate <=> 5-O-(1-Carboxyvinyl)-3-phosphoshikimate. Phosphoenolpyruvate + Shikimate 3-phosphate <=> Orthophosphate + 5-O-(1-Carboxyvinyl)-3-phosphoshikimate (R03460, EC 2.5.1.19). Catalysed by 3-phosphoshikimate 1-carboxyvinyltransferase: aroA (BCOUA_I0025).
Step 7: 5-O-(1-Carboxyvinyl)-3-phosphoshikimate <=> Chorismate. 5-O-(1-Carboxyvinyl)-3-phosphoshikimate <=> Chorismate + Orthophosphate (R01714, EC 4.2.3.5). Catalysed by chorismate synthase: aroC (BCOUA_I0428).

[UDP-MurNAc biosynthesis, Fru-6P => UDP-MurNAc (module M00995, complete in this genome)]
Step 1: D-Fructose 6-phosphate <=> D-Glucosamine 6-phosphate. L-Glutamine + D-Fructose 6-phosphate <=> L-Glutamate + D-Glucosamine 6-phosphate (R00768, EC 2.6.1.16). Catalysed by glutamine---fructose-6-phosphate transaminase (isomerizing): glmS (BCOUA_II0582), nagB (BCOUA_II0912).
Step 2: D-Glucosamine 6-phosphate <=> alpha-D-Glucosamine 1-phosphate. alpha-D-Glucosamine 1-phosphate <=> D-Glucosamine 6-phosphate (R02060, EC 5.4.2.10). Catalysed by phosphoglucosamine mutase: glmM (BCOUA_I1690).
Step 3: alpha-D-Glucosamine 1-phosphate <=> N-Acetyl-alpha-D-glucosamine 1-phosphate. Acetyl-CoA + alpha-D-Glucosamine 1-phosphate <=> CoA + N-Acetyl-alpha-D-glucosamine 1-phosphate (R05332, EC 2.3.1.157). Catalysed by bifunctional UDP-N-acetylglucosamine pyrophosphorylase / glucosamine-1-phosphate N-acetyltransferase: glmU (BCOUA_II0583).
Step 4: N-Acetyl-alpha-D-glucosamine 1-phosphate <=> UDP-N-acetyl-alpha-D-glucosamine. UTP + N-Acetyl-alpha-D-glucosamine 1-phosphate <=> Diphosphate + UDP-N-acetyl-alpha-D-glucosamine (R00416, EC 2.7.7.23). Catalysed by bifunctional UDP-N-acetylglucosamine pyrophosphorylase / glucosamine-1-phosphate N-acetyltransferase: glmU.
Step 5: UDP-N-acetyl-alpha-D-glucosamine <=> UDP-N-acetyl-3-(1-carboxyvinyl)-D-glucosamine. Phosphoenolpyruvate + UDP-N-acetyl-alpha-D-glucosamine <=> UDP-N-acetyl-3-(1-carboxyvinyl)-D-glucosamine + Orthophosphate (R00660, EC 2.5.1.7). Catalysed by UDP-N-acetylglucosamine 1-carboxyvinyltransferase: murA (BCOUA_I0254).
Step 6: UDP-N-acetyl-3-(1-carboxyvinyl)-D-glucosamine <=> UDP-N-acetylmuramate. UDP-N-acetylmuramate + NAD+ <=> UDP-N-acetyl-3-(1-carboxyvinyl)-D-glucosamine + NADH + H+ (R03191, EC 1.3.1.98). Catalysed by UDP-N-acetylmuramate dehydrogenase: murB (BCOUA_I1429). Alternatively: UDP-N-acetylmuramate + NADP+ <=> UDP-N-acetyl-3-(1-carboxyvinyl)-D-glucosamine + NADPH + H+ (R03192, EC 1.3.1.98). Catalysed by UDP-N-acetylmuramate dehydrogenase: murB.

[Tryptophan biosynthesis, chorismate => tryptophan (module M00023, complete in this genome)]
Step 1: Chorismate <=> Anthranilate. Chorismate + Ammonia <=> Anthranilate + Pyruvate + H2O (R00985, EC 4.1.3.27). Catalysed by anthranilate synthase: trpE (BCOUA_I1570). Alternatively: Chorismate + L-Glutamine <=> Anthranilate + Pyruvate + L-Glutamate (R00986, EC 4.1.3.27). Catalysed by anthranilate synthase: trpE.
Step 2: Anthranilate <=> N-(5-Phospho-D-ribosyl)anthranilate. N-(5-Phospho-D-ribosyl)anthranilate + Diphosphate <=> Anthranilate + 5-Phospho-alpha-D-ribose 1-diphosphate (R01073, EC 2.4.2.18). Catalysed by anthranilate phosphoribosyltransferase: trpD (BCOUA_I1140).
Step 3: N-(5-Phospho-D-ribosyl)anthranilate <=> 1-(2-Carboxyphenylamino)-1-deoxy-D-ribulose 5-phosphate (R03509, EC 5.3.1.24). Catalysed by phosphoribosylanthranilate isomerase: trpF (BCOUA_I2111).
Step 4: 1-(2-Carboxyphenylamino)-1-deoxy-D-ribulose 5-phosphate <=> Indoleglycerol phosphate. 1-(2-Carboxyphenylamino)-1-deoxy-D-ribulose 5-phosphate <=> Indoleglycerol phosphate + CO2 + H2O (R03508, EC 4.1.1.48). Catalysed by indole-3-glycerol phosphate synthase: trpC (BCOUA_I1141).
Step 5: Indoleglycerol phosphate <=> L-Tryptophan. L-Serine + Indoleglycerol phosphate <=> L-Tryptophan + D-Glyceraldehyde 3-phosphate + H2O (R02722, EC 4.2.1.20). Catalysed by tryptophan synthase alpha chain: trpA (BCOUA_I2108); tryptophan synthase beta chain: trpB (BCOUA_I2110).

[Pyrimidine degradation, uracil => beta-alanine, thymine => 3-aminoisobutanoate (module M00046, complete in this genome)]
Step 1: Uracil <=> 5,6-Dihydrouracil. 5,6-Dihydrouracil + NAD+ <=> Uracil + NADH + H+ (R00977, EC 1.3.1.1). Catalysed by dihydropyrimidine dehydrogenase (NAD+) subunit PreT: BCOUA_I0283; dihydropyrimidine dehydrogenase (NAD+) subunit PreA: BCOUA_I0282.
Step 2: 5,6-Dihydrouracil <=> 3-Ureidopropionate. 5,6-Dihydrouracil + H2O <=> 3-Ureidopropionate (R02269, EC 3.5.2.2). Catalysed by dihydropyrimidinase: dhT (BCOUA_I0278).
Step 3: 3-Ureidopropionate <=> beta-Alanine. 3-Ureidopropionate + H2O <=> beta-Alanine + CO2 + Ammonia (R00905, EC 3.5.1.6). Catalysed by beta-ureidopropionase / N-carbamoyl-L-amino-acid hydrolase: BCOUA_I0279.
Step 4: New starting compound: Thymine <=> (R)-5,6-Dihydrothymine. (R)-5,6-Dihydrothymine + NAD+ <=> Thymine + NADH + H+ (R11026, EC 1.3.1.1). Catalysed by dihydropyrimidine dehydrogenase (NAD+) subunit PreT: BCOUA_I0283; dihydropyrimidine dehydrogenase (NAD+) subunit PreA: BCOUA_I0282.
Step 5: (R)-5,6-Dihydrothymine <=> (R)-3-Ureidoisobutyrate. (R)-5,6-Dihydrothymine + H2O <=> (R)-3-Ureidoisobutyrate (R03055, EC 3.5.2.2). Catalysed by dihydropyrimidinase: dhT.
Step 6: (R)-3-Ureidoisobutyrate <=> (R)-3-Amino-2-methylpropanoate. (R)-3-Ureidoisobutyrate + H2O <=> (R)-3-Amino-2-methylpropanoate + CO2 + Ammonia (R04666, EC 3.5.1.6). Catalysed by beta-ureidopropionase / N-carbamoyl-L-amino-acid hydrolase: BCOUA_I0279.

[Glyoxylate cycle (module M00012, complete in this genome)]
Step 1: Acetyl-CoA + Oxaloacetate <=> Citrate. Reaction R00351 (gltA), as in step 1 of module M00009.
Step 2: Citrate <=> cis-Aconitate. Reaction R01325 (acnA), as in step 2 of module M00009.
Step 3: cis-Aconitate <=> Isocitrate. Reaction R01900 (acnA), as in step 2 of module M00009.
Step 4: Isocitrate <=> Glyoxylate. Isocitrate <=> Succinate + Glyoxylate (R00479, EC 4.1.3.1). Catalysed by isocitrate/methylisocitrate lyase: aceA (BCOUA_I1614).
Step 5: Acetyl-CoA + Glyoxylate <=> (S)-Malate. (S)-Malate + CoA <=> Acetyl-CoA + H2O + Glyoxylate (R00472, EC 2.3.3.9). Catalysed by malate synthase: glcB (BCOUA_I1648).
Step 6: (S)-Malate <=> Oxaloacetate. Reaction R00342 (mdh), as in step 10 of module M00009.

[Threonine biosynthesis, aspartate => homoserine => threonine (module M00018, complete in this genome)]
Step 1: L-Aspartate <=> 4-Phospho-L-aspartate. Reaction R00480 (BCOUA_I1871), as in step 1 of module M00016.
Step 2: 4-Phospho-L-aspartate <=> L-Aspartate 4-semialdehyde. Reaction R02291 (asd), as in step 2 of module M00016.
Step 3: L-Aspartate 4-semialdehyde <=> L-Homoserine. L-Homoserine + NAD+ <=> L-Aspartate 4-semialdehyde + NADH + H+ (R01773, EC 1.1.1.3). Catalysed by homoserine dehydrogenase: hom (BCOUA_I1274). Alternatively: L-Homoserine + NADP+ <=> L-Aspartate 4-semialdehyde + NADPH + H+ (R01775, EC 1.1.1.3). Catalysed by homoserine dehydrogenase: hom.
Step 4: L-Homoserine <=> O-Phospho-L-homoserine. ATP + L-Homoserine <=> ADP + O-Phospho-L-homoserine (R01771, EC 2.7.1.39). Catalysed by homoserine kinase type II: thrB (BCOUA_I0476).
Step 5: O-Phospho-L-homoserine <=> L-Threonine. O-Phospho-L-homoserine + H2O <=> L-Threonine + Orthophosphate (R01466, EC 4.2.3.1). Catalysed by threonine synthase: thrC (BCOUA_I0484).

[Pyrimidine deoxyribonucleotide biosynthesis, UDP => dTTP (module M00938, complete in this genome)]
Step 1: UDP <=> dUDP. Reaction R02018 (BCOUA_I1043, nrdE, nrdF), as in step 7 of module M00053.
Step 2: dUDP <=> dUTP. Reaction R02331 (ndk), as in step 8 of module M00053.
Step 3: dUTP <=> dUMP. dUTP + H2O <=> dUMP + Diphosphate (R02100, EC 3.6.1.23). Catalysed by dUTP diphosphatase: dut (BCOUA_I1675).
Step 4: dUMP <=> dTMP. dUMP + 5,10-Methylenetetrahydrofolate <=> Dihydrofolate + dTMP (R02101, EC 2.1.1.45). Catalysed by thymidylate synthase: thyA (BCOUA_I1399).
Step 5: dTMP <=> dTDP. ATP + dTMP <=> ADP + dTDP (R02094, EC 2.7.4.9). Catalysed by dTMP kinase: tmk (BCOUA_I0992).
Step 6: dTDP <=> dTTP. ATP + dTDP <=> ADP + dTTP (R02093, EC 2.7.4.6). Catalysed by nucleoside-diphosphate kinase: ndk.

[Adenine ribonucleotide degradation, AMP => Urate (module M00958, complete in this genome)]
Step 1: AMP <=> IMP. Reaction R00181. No gene is listed for this step.
Step 2: IMP <=> Inosine. IMP + H2O <=> Inosine + Orthophosphate (R01126, EC 3.1.3.5). Catalysed by 5'/3'-nucleotidase: surE (BCOUA_I0886).
Step 3: From the substrate of step 1: AMP <=> Adenosine. AMP + H2O <=> Adenosine + Orthophosphate (R00183, EC 3.1.3.5). Catalysed by 5'/3'-nucleotidase: surE.
Step 4: Adenosine <=> Inosine. Adenosine + H2O <=> Inosine + Ammonia (R01560, EC 3.5.4.4). Catalysed by purine-nucleoside/S-methyl-5'-thioadenosine phosphorylase / adenosine deaminase: BCOUA_I1530.
Step 5: Inosine <=> Hypoxanthine. Inosine + Orthophosphate <=> Hypoxanthine + alpha-D-Ribose 1-phosphate (R01863, EC 2.4.2.1). Catalysed by purine-nucleoside/S-methyl-5'-thioadenosine phosphorylase / adenosine deaminase: BCOUA_I1530.
Step 6: Hypoxanthine <=> Xanthine. Hypoxanthine + NAD+ + H2O <=> Xanthine + NADH + H+ (R01768, EC 1.17.1.4). Catalysed by xanthine dehydrogenase small subunit: BCOUA_I0349; xanthine dehydrogenase large subunit: BCOUA_I0350.
Step 7: Xanthine <=> Urate. Xanthine + NAD+ + H2O <=> Urate + NADH + H+ (R02103, EC 1.17.1.4). Catalysed by xanthine dehydrogenase small subunit: BCOUA_I0349; xanthine dehydrogenase large subunit: BCOUA_I0350.

[Ornithine biosynthesis, glutamate => ornithine (module M00028, complete in this genome)]
Step 1: L-Glutamate <=> N-Acetyl-L-glutamate. Acetyl-CoA + L-Glutamate <=> CoA + N-Acetyl-L-glutamate (R00259, EC 2.3.1.1). Catalysed by glutamate N-acetyltransferase / amino-acid N-acetyltransferase: argJ (BCOUA_I1941).
Step 2: N-Acetyl-L-glutamate <=> N-Acetyl-L-glutamate 5-phosphate. ATP + N-Acetyl-L-glutamate <=> ADP + N-Acetyl-L-glutamate 5-phosphate (R02649, EC 2.7.2.8). Catalysed by acetylglutamate kinase: argB (BCOUA_II1025).
Step 3: N-Acetyl-L-glutamate 5-phosphate <=> N-Acetyl-L-glutamate 5-semialdehyde. N-Acetyl-L-glutamate 5-semialdehyde + Orthophosphate + NADP+ <=> N-Acetyl-L-glutamate 5-phosphate + NADPH + H+ (R03443, EC 1.2.1.38). Catalysed by N-acetyl-gamma-glutamyl-phosphate reductase: argC (BCOUA_I0788).
Step 4: N-Acetyl-L-glutamate 5-semialdehyde <=> N-Acetylornithine. N-Acetylornithine + 2-Oxoglutarate <=> N-Acetyl-L-glutamate 5-semialdehyde + L-Glutamate (R02283, EC 2.6.1.11). Catalysed by acetylornithine/N-succinyldiaminopimelate aminotransferase: BCOUA_I0301.
Step 5: N-Acetylornithine <=> L-Ornithine. N-Acetylornithine + L-Glutamate <=> L-Ornithine + N-Acetyl-L-glutamate (R02282, EC 2.3.1.35). Catalysed by glutamate N-acetyltransferase / amino-acid N-acetyltransferase: argJ.

[Guanine ribonucleotide biosynthesis, IMP => GDP,GTP (module M00050, complete in this genome)]
Step 1: IMP <=> Xanthosine 5'-phosphate. IMP + NAD+ + H2O <=> Xanthosine 5'-phosphate + NADH + H+ (R01130, EC 1.1.1.205). Catalysed by IMP dehydrogenase: guaB (BCOUA_II0352).
Step 2: Xanthosine 5'-phosphate <=> GMP. ATP + Xanthosine 5'-phosphate + Ammonia <=> AMP + Diphosphate + GMP (R01230, EC 6.3.5.2). Catalysed by GMP synthase (glutamine-hydrolysing): guaA (BCOUA_II0361). Alternatively: ATP + Xanthosine 5'-phosphate + L-Glutamine + H2O <=> AMP + Diphosphate + GMP + L-Glutamate (R01231, EC 6.3.5.2). Catalysed by GMP synthase (glutamine-hydrolysing): guaA.
Step 3: GMP <=> GDP. ATP + GMP <=> ADP + GDP (R00332, EC 2.7.4.8). Catalysed by guanylate kinase: gmk (BCOUA_I0464).
Step 4: GDP <=> GTP. ATP + GDP <=> ADP + GTP (R00330, EC 2.7.4.6). Catalysed by nucleoside-diphosphate kinase: ndk.

[Pyrimidine ribonucleotide biosynthesis, UMP => UDP/UTP,CDP/CTP (module M00052, complete in this genome)]
Step 1: UMP <=> UDP. ATP + UMP <=> ADP + UDP (R00158, EC 2.7.4.22). Catalysed by uridylate kinase: pyrH (BCOUA_I1160).
Step 2: UDP <=> UTP. ATP + UDP <=> ADP + UTP (R00156, EC 2.7.4.6). Catalysed by nucleoside-diphosphate kinase: ndk.
Step 3: UTP <=> CTP. ATP + UTP + Ammonia <=> ADP + Orthophosphate + CTP (R00571, EC 6.3.4.2). Catalysed by CTP synthase: pyrG (BCOUA_I1134). Alternatively: ATP + UTP + L-Glutamine + H2O <=> ADP + Orthophosphate + CTP + L-Glutamate (R00573, EC 6.3.4.2). Catalysed by CTP synthase: pyrG.
Step 4: CTP <=> CDP. ATP + CDP <=> ADP + CTP (R00570, EC 2.7.4.6). Catalysed by nucleoside-diphosphate kinase: ndk.

[Histidine degradation, histidine => N-formiminoglutamate => glutamate (module M00045, complete in this genome)]
Step 1: L-Histidine <=> Urocanate. L-Histidine <=> Urocanate + Ammonia (R01168, EC 4.3.1.3). Catalysed by histidine ammonia-lyase: hutH (BCOUA_II0930).
Step 2: Urocanate <=> 4-Imidazolone-5-propanoate. 4-Imidazolone-5-propanoate <=> Urocanate + H2O (R02914, EC 4.2.1.49). Catalysed by urocanate hydratase: hutU (BCOUA_II0932).
Step 3: 4-Imidazolone-5-propanoate <=> N-Formimino-L-glutamate. 4-Imidazolone-5-propanoate + H2O <=> N-Formimino-L-glutamate (R02288, EC 3.5.2.7). Catalysed by imidazolonepropionase: hutI (BCOUA_II0929).
Step 4: N-Formimino-L-glutamate <=> N-Formyl-L-glutamate. N-Formimino-L-glutamate + H2O <=> N-Formyl-L-glutamate + Ammonia (R02286, EC 3.5.3.13). Catalysed by formimidoylglutamate deiminase: BCOUA_II0928.
Step 5: N-Formyl-L-glutamate <=> L-Glutamate. N-Formyl-L-glutamate + H2O <=> Formate + L-Glutamate (R00525, EC 3.5.1.68). Catalysed by N-formylglutamate deformylase: hutG (BCOUA_II0931).

[Coenzyme A biosynthesis, pantothenate => CoA (module M00120, complete in this genome)]
Step 1: Pantothenate <=> D-4'-Phosphopantothenate. ATP + Pantothenate <=> ADP + D-4'-Phosphopantothenate (R03018, EC 2.7.1.33). Catalysed by type I pantothenate kinase: coaA (BCOUA_I2087).
Step 2: D-4'-Phosphopantothenate <=> (R)-4'-Phosphopantothenoyl-L-cysteine. CTP + D-4'-Phosphopantothenate + L-Cysteine <=> CMP + Diphosphate + (R)-4'-Phosphopantothenoyl-L-cysteine (R04231, EC 6.3.2.5). Catalysed by phosphopantothenoylcysteine decarboxylase / phosphopantothenate---cysteine ligase: coaBC (BCOUA_II1064).
Step 3: (R)-4'-Phosphopantothenoyl-L-cysteine <=> Pantetheine 4'-phosphate. (R)-4'-Phosphopantothenoyl-L-cysteine <=> Pantetheine 4'-phosphate + CO2 (R03269, EC 4.1.1.36). Catalysed by phosphopantothenoylcysteine decarboxylase / phosphopantothenate---cysteine ligase: coaBC.
Step 4: Pantetheine 4'-phosphate <=> Dephospho-CoA. ATP + Pantetheine 4'-phosphate <=> Diphosphate + Dephospho-CoA (R03035, EC 2.7.7.3). Catalysed by pantetheine-phosphate adenylyltransferase: coaD (BCOUA_I1095).
Step 5: Dephospho-CoA <=> CoA. ATP + Dephospho-CoA <=> ADP + CoA (R00130, EC 2.7.1.24). Catalysed by dephospho-CoA kinase: BCOUA_I2070.

[Biotin biosynthesis, pimeloyl-ACP/CoA => biotin (module M00123, complete in this genome)]
Step 1: Pimeloyl-[acyl-carrier protein] <=> 8-Amino-7-oxononanoate. Pimeloyl-[acyl-carrier protein] + L-Alanine <=> 8-Amino-7-oxononanoate + Acyl-carrier protein + CO2 (R10124, EC 2.3.1.47). Catalysed by 8-amino-7-oxononanoate synthase: bioF (BCOUA_II0491).
Step 2: New starting compound: Pimeloyl-CoA <=> 8-Amino-7-oxononanoate. Pimeloyl-CoA + L-Alanine <=> 8-Amino-7-oxononanoate + CoA + CO2 (R03210, EC 2.3.1.47). Catalysed by 8-amino-7-oxononanoate synthase: bioF.
Step 3: 8-Amino-7-oxononanoate <=> 7,8-Diaminononanoate. S-Adenosyl-L-methionine + 8-Amino-7-oxononanoate <=> S-Adenosyl-4-methylthio-2-oxobutanoate + 7,8-Diaminononanoate (R03231, EC 2.6.1.62). Catalysed by adenosylmethionine---8-amino-7-oxononanoate aminotransferase: bioA (BCOUA_II0489).
Step 4: 7,8-Diaminononanoate <=> Dethiobiotin. ATP + 7,8-Diaminononanoate + CO2 <=> ADP + Orthophosphate + Dethiobiotin (R03182, EC 6.3.3.3). Catalysed by dethiobiotin synthetase: bioD (BCOUA_II0490).
Step 5: Dethiobiotin <=> Biotin. Dethiobiotin + Sulfur donor + 2 S-Adenosyl-L-methionine + 2 e- + 2 H+ <=> Biotin + 2 L-Methionine + 2 5'-Deoxyadenosine (R01078, EC 2.8.1.6). Catalysed by biotin synthase: bioB (BCOUA_II0492).

[Denitrification, nitrate => nitrogen (module M00529, complete in this genome)]
Step 1: Nitrate <=> Nitrite. Nitrite + Acceptor + H2O <=> Nitrate + Reduced acceptor (R00798, EC 1.7.99.-). Catalysed by nitrate reductase / nitrite oxidoreductase, alpha subunit: narG (BCOUA_II0299); nitrate reductase / nitrite oxidoreductase, beta subunit: narH (BCOUA_II0298); nitrate reductase gamma subunit: narI (BCOUA_II0296).
Step 2: Nitrite <=> Nitric oxide. Nitric oxide + H2O + Ferricytochrome c <=> Nitrite + Ferrocytochrome c + H+ (R00783, EC 1.7.2.1). Catalysed by nitrite reductase (NO-forming): BCOUA_II0260. Alternatively: Nitric oxide + H2O + Oxidized azurin <=> Nitrite + Reduced azurin + H+ (R00785, EC 1.7.2.1). Catalysed by nitrite reductase (NO-forming): BCOUA_II0260.
Step 3: Nitric oxide <=> Nitrous oxide. 2 Nitric oxide + 2 Ferrocytochrome c + 2 H+ <=> Nitrous oxide + 2 Ferricytochrome c + H2O (R00294, EC 1.7.2.5). Catalysed by nitric oxide reductase subunit C: norC (BCOUA_II0248); nitric oxide reductase subunit B: norB (BCOUA_II0249).
Step 4: Nitrous oxide <=> Nitrogen. Nitrogen + 2 Ferricytochrome c + H2O <=> Nitrous oxide + 2 Ferrocytochrome c + 2 H+ (R02804, EC 1.7.2.4). Catalysed by nitrous-oxide reductase: nosZ (BCOUA_II0275).

[Molybdenum cofactor biosynthesis, GTP => molybdenum cofactor (module M00880, complete in this genome)]
Step 1: GTP <=> (8S)-3',8-Cyclo-7,8-dihydroguanosine 5'-triphosphate. GTP + S-Adenosyl-L-methionine + Reduced acceptor <=> (8S)-3',8-Cyclo-7,8-dihydroguanosine 5'-triphosphate + 5'-Deoxyadenosine + L-Methionine + Acceptor (R09394, EC 4.1.99.22). Catalysed by GTP 3',8-cyclase: moaA (BCOUA_I0958).
Step 2: (8S)-3',8-Cyclo-7,8-dihydroguanosine 5'-triphosphate <=> Precursor Z. (8S)-3',8-Cyclo-7,8-dihydroguanosine 5'-triphosphate + H2O <=> Precursor Z + Diphosphate (R11372, EC 4.6.1.17). Catalysed by cyclic pyranopterin monophosphate synthase: moaC (BCOUA_I1142).
Step 3: Precursor Z <=> Molybdopterin. Precursor Z + 2 Thiocarboxy-[sulfur-carrier protein] <=> Molybdopterin + 2 Sulfur-carrier protein (R09395, EC 2.8.1.12). Catalysed by molybdopterin synthase catalytic subunit: moaE (BCOUA_I0696).
Step 4: Molybdopterin <=> Adenylated molybdopterin. ATP + Molybdopterin <=> Diphosphate + Adenylated molybdopterin (R09726, EC 2.7.7.75). Catalysed by molybdopterin adenylyltransferase: BCOUA_II0496.
Step 5: Adenylated molybdopterin <=> Molybdoenzyme molybdenum cofactor. Adenylated molybdopterin + Molybdate <=> Molybdoenzyme molybdenum cofactor + AMP + H2O (R09735, EC 2.10.1.1). Catalysed by molybdopterin molybdotransferase: moeA (BCOUA_I1143).

[GDP-D-Rha4N biosynthesis, Fru-6P => GDP-D-Rha4N (module M01006, complete in this genome)]
Step 1: D-Fructose 6-phosphate <=> D-Mannose 6-phosphate. D-Mannose 6-phosphate <=> D-Fructose 6-phosphate (R00772, EC 5.3.1.8). Catalysed by mannose-1-phosphate guanylyltransferase / mannose-6-phosphate isomerase: BCOUA_II0347; mannose-6-phosphate isomerase: manA (BCOUA_I0539).
Step 2: D-Mannose 6-phosphate <=> D-Mannose 1-phosphate (R01818, EC 5.4.2.8). Catalysed by phosphomannomutase: BCOUA_I0537, BCOUA_II0348.
Step 3: D-Mannose 1-phosphate <=> GDP-mannose. GTP + D-Mannose 1-phosphate <=> Diphosphate + GDP-mannose (R00885, EC 2.7.7.13). Catalysed by mannose-1-phosphate guanylyltransferase: BCOUA_I0538; mannose-1-phosphate guanylyltransferase / mannose-6-phosphate isomerase: BCOUA_II0347.
Step 4: GDP-mannose <=> GDP-4-dehydro-6-deoxy-D-mannose. GDP-mannose <=> GDP-4-dehydro-6-deoxy-D-mannose + H2O (R00888, EC 4.2.1.47). Catalysed by GDPmannose 4,6-dehydratase: gmd (BCOUA_I0522), BCOUA_II0419.
Step 5: GDP-4-dehydro-6-deoxy-D-mannose <=> GDP-4-amino-4,6-dideoxy-alpha-D-mannose. GDP-4-amino-4,6-dideoxy-alpha-D-mannose + 2-Oxoglutarate <=> GDP-4-dehydro-6-deoxy-D-mannose + L-Glutamate (R10460, EC 2.6.1.102). Catalysed by perosamine synthetase: BCOUA_I0521.

[Adenine ribonucleotide biosynthesis, IMP => ADP,ATP (module M00049, complete in this genome)]
Step 1: IMP <=> N6-(1,2-Dicarboxyethyl)-AMP. GTP + IMP + L-Aspartate <=> GDP + Orthophosphate + N6-(1,2-Dicarboxyethyl)-AMP (R01135, EC 6.3.4.4). Catalysed by adenylosuccinate synthase: purA (BCOUA_I1683).
Step 2: N6-(1,2-Dicarboxyethyl)-AMP <=> AMP. N6-(1,2-Dicarboxyethyl)-AMP <=> Fumarate + AMP (R01083, EC 4.3.2.2). Catalysed by adenylosuccinate lyase: purB.
Step 3: AMP <=> ADP. ATP + AMP <=> 2 ADP (R00127, EC 2.7.4.3). Catalysed by adenylate kinase: BCOUA_I0724, adk (BCOUA_I1212).
Step 4: ADP <=> ATP. ATP + NDP <=> ADP + Nucleoside triphosphate (R00331, EC 2.7.4.6). Catalysed by nucleoside-diphosphate kinase: ndk.

[Assimilatory sulfate reduction, sulfate => H2S (module M00176, complete in this genome)]
Step 1: Sulfate <=> Adenylyl sulfate. ATP + Sulfate <=> Diphosphate + Adenylyl sulfate (R00529, EC 2.7.7.4). Catalysed by bifunctional enzyme CysN/CysC: cysNC (BCOUA_I0194); sulfate adenylyltransferase subunit 2: cysD (BCOUA_I0193).
Step 2: Adenylyl sulfate <=> 3'-Phosphoadenylyl sulfate. ATP + Adenylyl sulfate <=> ADP + 3'-Phosphoadenylyl sulfate (R00509, EC 2.7.1.25). Catalysed by bifunctional enzyme CysN/CysC: cysNC.
Step 3: 3'-Phosphoadenylyl sulfate <=> Sulfite. Thioredoxin + 3'-Phosphoadenylyl sulfate <=> Thioredoxin disulfide + Sulfite + Adenosine 3',5'-bisphosphate (R02021, EC 1.8.4.8). Catalysed by phosphoadenosine phosphosulfate reductase: cysH (BCOUA_I0182).
Step 4: Sulfite <=> Hydrogen sulfide. Hydrogen sulfide + 3 NADP+ + 3 H2O <=> Sulfite + 3 NADPH + 3 H+ (R00858, EC 1.8.1.2). Catalysed by sulfite reductase (NADPH) flavoprotein alpha-component: BCOUA_II0233; sulfite reductase (NADPH) hemoprotein beta-component: cysI (BCOUA_I0181).

[Glycine cleavage system (module M00621, complete in this genome)]
Step 1: Glycine + Lipoylprotein <=> [Protein]-S8-aminomethyldihydrolipoyllysine + CO2 (R03425, EC 1.4.4.2). Catalysed by glycine cleavage system P protein (glycine dehydrogenase): gcvP (BCOUA_II0725).
Step 2: [Protein]-S8-aminomethyldihydrolipoyllysine + Tetrahydrofolate <=> Dihydrolipoylprotein + 5,10-Methylenetetrahydrofolate + Ammonia (R04125, EC 2.1.2.10). Catalysed by glycine cleavage system T protein (aminomethyltransferase): gcvT (BCOUA_II0727).
Step 3: Dihydrolipoylprotein <=> Lipoylprotein. Dihydrolipoylprotein + NAD+ <=> Lipoylprotein + NADH + H+ (R03815, EC 1.8.1.4). Catalysed by dihydrolipoyl dehydrogenase: lpdA-1, lpdA-2, lpdA-3.
Step 4: From the substrate of step 2: Glycine + Tetrahydrofolate <=> Ammonia + 5,10-Methylenetetrahydrofolate. Glycine + Tetrahydrofolate + NAD+ <=> 5,10-Methylenetetrahydrofolate + Ammonia + CO2 + NADH + H+ (R01221, EC 1.4.1.27). Catalysed by glycine cleavage system P protein (glycine dehydrogenase): gcvP; dihydrolipoyl dehydrogenase: lpdA-1, lpdA-2, lpdA-3; glycine cleavage system T protein (aminomethyltransferase): gcvT; glycine cleavage system H protein: gcvH (BCOUA_II0726).

[Leucine biosynthesis, 2-oxoisovalerate => 2-oxoisocaproate (module M00432, complete in this genome)]
Step 1: 3-Methyl-2-oxobutanoic acid + Acetyl-CoA <=> alpha-Isopropylmalate. alpha-Isopropylmalate + CoA <=> Acetyl-CoA + 3-Methyl-2-oxobutanoic acid + H2O (R01213, EC 2.3.3.13). Catalysed by 2-isopropylmalate synthase: BCOUA_I0678, BCOUA_I0679, leuA (BCOUA_I1566).
Step 2: alpha-Isopropylmalate => (2R,3S)-3-Isopropylmalate. alpha-Isopropylmalate <=> 2-Isopropylmaleate + H2O (R03968, EC 4.2.1.33). Catalysed by 3-isopropylmalate/(R)-2-methylmalate dehydratase large subunit: leuC (BCOUA_I1906); 3-isopropylmalate/(R)-2-methylmalate dehydratase small subunit: leuD (BCOUA_II0883). Then: (2R,3S)-3-Isopropylmalate <=> 2-Isopropylmaleate + H2O (R04001, EC 4.2.1.33). Catalysed by 3-isopropylmalate/(R)-2-methylmalate dehydratase large subunit: leuC; 3-isopropylmalate/(R)-2-methylmalate dehydratase small subunit: leuD.
Step 3: (2R,3S)-3-Isopropylmalate <=> 4-Methyl-2-oxopentanoate. (2R,3S)-3-Isopropylmalate + NAD+ <=> (2S)-2-Isopropyl-3-oxosuccinate + NADH + H+ (R04426, EC 1.1.1.85). Catalysed by 3-isopropylmalate dehydrogenase: leuB (BCOUA_II0890). Then: 4-Methyl-2-oxopentanoate + CO2 <=> (2S)-2-Isopropyl-3-oxosuccinate (R01652). Non-enzymatic.

[Fatty acid biosynthesis, initiation (module M00082, complete in this genome)]
Step 1: Acetyl-CoA <=> Malonyl-CoA. ATP + Acetyl-CoA + HCO3- <=> ADP + Orthophosphate + Malonyl-CoA (R00742, EC 6.4.1.2). Catalysed by acetyl-CoA carboxylase, biotin carboxylase subunit: accC (BCOUA_I0906); acetyl-CoA carboxylase carboxyl transferase subunit alpha: accA (BCOUA_I2032); acetyl-CoA carboxylase carboxyl transferase subunit beta: accD (BCOUA_I2107); acetyl-CoA carboxylase biotin carboxyl carrier protein: accB (BCOUA_I0907).
Step 2: Malonyl-CoA <=> Malonyl-[acyl-carrier protein]. Malonyl-CoA + Acyl-carrier protein <=> CoA + Malonyl-[acyl-carrier protein] (R01626, EC 2.3.1.39). Catalysed by [acyl-carrier-protein] S-malonyltransferase: fabD (BCOUA_I0457).
Step 3: From the substrate of step 1: Acetyl-CoA <=> Acetyl-[acyl-carrier protein]. Reaction R01624. No gene is listed for this step.
Step 4: Acetyl-[acyl-carrier protein] + Malonyl-[acyl-carrier protein] <=> Acetoacetyl-[acp]. Reaction R04355 (fabB, fabF, BCOUA_I0853, BCOUA_I0854), as in step 1 of module M00083.
Alternative to steps 3-4: Acetyl-CoA + Malonyl-[acyl-carrier protein] <=> Acetoacetyl-[acp]. Acetyl-CoA + Malonyl-[acyl-carrier protein] <=> Acetoacetyl-[acp] + CoA + CO2 (R10707, EC 2.3.1.180). Catalysed by 3-oxoacyl-[acyl-carrier-protein] synthase III: fabH (BCOUA_I0777), BCOUA_II0488.

[Lipoic acid biosynthesis, plants and bacteria, octanoyl-ACP => dihydrolipoyl-E2/H (module M00881, complete in this genome)]
Step 1: Octanoyl-[acp] <=> [Lipoyl-carrier protein E2]-N6-octanoyl-L-lysine. Octanoyl-[acp] + Lipoyl-carrier protein E2 <=> [Lipoyl-carrier protein E2]-N6-octanoyl-L-lysine + Acyl-carrier protein (R12427, EC 2.3.1.181). Catalysed by lipoyl(octanoyl) transferase: lipB (BCOUA_II0589).
Step 2: [Lipoyl-carrier protein E2]-N6-octanoyl-L-lysine <=> Enzyme N6-(dihydrolipoyl)lysine. [Lipoyl-carrier protein E2]-N6-octanoyl-L-lysine + [Fe-S] cluster scaffold protein carrying a [4Fe-4S]2+ cluster + 2 S-Adenosyl-L-methionine + 2 Reduced [2Fe-2S] ferredoxin + 8 H+ <=> Enzyme N6-(dihydrolipoyl)lysine + [Fe-S] cluster scaffold protein + 2 Hydrogen sulfide + 4 Fe2+ + 2 L-Methionine + 2 5'-Deoxyadenosine + 2 Oxidized [2Fe-2S] ferredoxin (R12423, EC 2.8.1.8). Catalysed by lipoyl synthase: lipA (BCOUA_I1124).
Step 3: From the substrate of step 1: Octanoyl-[acp] <=> [Glycine cleavage system H]-N6-octanoyl-L-lysine. Octanoyl-[acp] + Glycine cleavage system H <=> [Glycine cleavage system H]-N6-octanoyl-L-lysine + Acyl-carrier protein (R12428, EC 2.3.1.181). Catalysed by lipoyl(octanoyl) transferase: lipB.
Step 4: [Glycine cleavage system H]-N6-octanoyl-L-lysine <=> Dihydrolipoylprotein. [Glycine cleavage system H]-N6-octanoyl-L-lysine + [Fe-S] cluster scaffold protein carrying a [4Fe-4S]2+ cluster + 2 S-Adenosyl-L-methionine + 2 Reduced [2Fe-2S] ferredoxin + 8 H+ <=> Dihydrolipoylprotein + [Fe-S] cluster scaffold protein + 2 Hydrogen sulfide + 4 Fe2+ + 2 L-Methionine + 2 5'-Deoxyadenosine + 2 Oxidized [2Fe-2S] ferredoxin (R12424, EC 2.8.1.8). Catalysed by lipoyl synthase: lipA.

[Guanine ribonucleotide degradation, GMP => Urate (module M00959, complete in this genome)]
Step 1: GMP <=> Guanosine. GMP + H2O <=> Guanosine + Orthophosphate (R01227, EC 3.1.3.5). Catalysed by 5'/3'-nucleotidase: surE.
Step 2: Guanosine <=> Guanine. Guanosine + Orthophosphate <=> Guanine + alpha-D-Ribose 1-phosphate (R02147, EC 2.4.2.1). Catalysed by purine-nucleoside/S-methyl-5'-thioadenosine phosphorylase / adenosine deaminase: BCOUA_I1530.
Step 3: Guanine <=> Xanthine. Guanine + H2O <=> Xanthine + Ammonia (R01676, EC 3.5.4.3). Catalysed by guanine deaminase: BCOUA_I0354.
Step 4: Xanthine <=> Urate. Reaction R02103 (BCOUA_I0349, BCOUA_I0350), as in step 7 of module M00958.

[Serine biosynthesis, glycerate-3P => serine (module M00020, complete in this genome)]
Step 1: 3-Phospho-D-glycerate <=> 3-Phosphonooxypyruvate. 3-Phospho-D-glycerate + NAD+ <=> 3-Phosphonooxypyruvate + NADH + H+ (R01513, EC 1.1.1.95). Catalysed by D-3-phosphoglycerate dehydrogenase / 2-oxoglutarate reductase: serA-1 (BCOUA_I1685), serA-2 (BCOUA_II0453).
